A KEGG organism pathway
Organism: Helicobacter pylori Puno135 (Prokaryotes > Bacteria > Campylobacterota > Helicobacter)
Projected from a reference pathway through KEGG orthologs, so not all of it need apply to this organism.

Reaction sequence 1 (genes listed for only part of it)
(1) CO2 + D-Ribulose 1,5-bisphosphate => 3-Phospho-D-glycerate. Reaction R00024. No gene is listed for this step.
(2) 3-Phospho-D-glycerate => 3-Phospho-D-glyceroyl phosphate. ATP + 3-Phospho-D-glycerate <=> ADP + 3-Phospho-D-glyceroyl phosphate (R01512, EC 2.7.2.3). Catalysed by phosphoglycerate kinase: pgk (HPPN135_06885).
(3) 3-Phospho-D-glyceroyl phosphate => D-Glyceraldehyde 3-phosphate. D-Glyceraldehyde 3-phosphate + Orthophosphate + NAD+ <=> 3-Phospho-D-glyceroyl phosphate + NADH + H+ (R01061, EC 1.2.1.12). Catalysed by glyceraldehyde 3-phosphate dehydrogenase (phosphorylating): HPPN135_04550, HPPN135_06890.
(4) D-Glyceraldehyde 3-phosphate <=> Glycerone phosphate (R01015, EC 5.3.1.1). Catalysed by triosephosphate isomerase (TIM): tpiA (HPPN135_00980).
(5) D-Glyceraldehyde 3-phosphate + Glycerone phosphate => D-Fructose 1,6-bisphosphate. D-Fructose 1,6-bisphosphate <=> Glycerone phosphate + D-Glyceraldehyde 3-phosphate (R01068, EC 4.1.2.13). Catalysed by fructose-bisphosphate aldolase, class II: HPPN135_00875.
(6) D-Fructose 1,6-bisphosphate => D-Fructose 6-phosphate. D-Fructose 1,6-bisphosphate + H2O <=> D-Fructose 6-phosphate + Orthophosphate (R00762, EC 3.1.3.11). Catalysed by fructose-1,6-bisphosphatase I: HPPN135_07830.
(7) D-Fructose 6-phosphate + D-Glyceraldehyde 3-phosphate <=> D-Erythrose 4-phosphate + D-Xylulose 5-phosphate (R01067, EC 2.2.1.1). Catalysed by transketolase: HPPN135_01845.
(8) D-Erythrose 4-phosphate + Glycerone phosphate => Sedoheptulose 1,7-bisphosphate. Sedoheptulose 1,7-bisphosphate <=> Glycerone phosphate + D-Erythrose 4-phosphate (R01829, EC 4.1.2.13). Catalysed by fructose-bisphosphate aldolase, class II: HPPN135_00875.
(9) From the product of step 7: D-Erythrose 4-phosphate + D-Fructose 6-phosphate => Sedoheptulose 7-phosphate + D-Glyceraldehyde 3-phosphate. Sedoheptulose 7-phosphate + D-Glyceraldehyde 3-phosphate <=> D-Erythrose 4-phosphate + D-Fructose 6-phosphate (R08575, EC 2.2.1.2). Catalysed by transaldolase: HPPN135_07570.
(10) From the product of step 8: Sedoheptulose 1,7-bisphosphate => Sedoheptulose 7-phosphate. Reaction R01845. No gene is listed for this step.
(11) Sedoheptulose 7-phosphate + D-Glyceraldehyde 3-phosphate <=> D-Ribose 5-phosphate + D-Xylulose 5-phosphate (R01641, EC 2.2.1.1). Catalysed by transketolase: HPPN135_01845.
(12) D-Ribose 5-phosphate <=> D-Ribulose 5-phosphate (R01056, EC 5.3.1.6). Catalysed by ribose 5-phosphate isomerase B: HPPN135_02830.
(13) From the product of step 11: D-Xylulose 5-phosphate => D-Ribulose 5-phosphate. D-Ribulose 5-phosphate <=> D-Xylulose 5-phosphate (R01529, EC 5.1.3.1). Catalysed by ribulose-phosphate 3-epimerase: HPPN135_07825.
(14) D-Ribulose 5-phosphate => D-Ribulose 1,5-bisphosphate. Reaction R01523. No gene is listed for this step.

This pathway is Carbon fixation in photosynthetic organisms - Helicobacter pylori Puno135.
KEGG pathway heu00710
Class: Metabolism > Energy metabolism
